Amino sugar and nucleotide sugar metabolism in Megasphaera micronuciformis (metagenomic species pangenome msp_1325)
Subsystem of Gut microbiome atlas model msp_1325, a genome-scale metabolic model of Megasphaera micronuciformis (metagenomic species pangenome msp_1325). It holds 14 reactions.
The model file names no subsystems; reactions are grouped by the subsystem or pathway that their identifiers have in BiGG, VMH, KEGG or MetaCyc, so a group may be only a fragment of its pathway.

reaction | equation | compartment | EC | gene rule | PMID
Hexosaminidase | H2O + Chitobiose => 2 N-Acetyl-D-glucosamine | cytosol | 3.2.1.52 | - | -
ATP:D-glucosamine phosphotransferase | ATP + GLUM => ADP + D-Glucosamine phosphate | cytosol | 2.7.1.1, 2.7.1.8 | - | -
D-Glucosamine 1-phosphate 1,6-phosphomutase | D-Glucosamine1-phosphate <=> D-Glucosamine phosphate | cytosol | 5.4.2.10, 5.4.2.2 | - | -
Acetyl-CoA:D-glucosamine-1-phosphate N-acetyltransferase | Acetyl-CoA + D-Glucosamine1-phosphate => CoA + H+ + N-Acetyl-D-glucosamine1-phosphate | cytosol | 2.3.1.157, 2.3.1.4 | - | -
UTP:N-acetyl-alpha-D-glucosamine-1-phosphate uridylyltransferase | UTP + N-Acetyl-D-glucosamine1-phosphate <=> PPi + UDP-N-acetylglucosamine | cytosol | 2.7.7.23 | - | -
UDP-N-acetyl-D-glucosamine 2-epimerase | UDP-N-acetylglucosamine <=> UDP-N-acetyl-D-mannosamine | cytosol | 5.1.3.14 | - | -
rxn01953 | H2O + UDP-N-acetyl-D-mannosamine => UDP + N-Acetyl-D-mannosamine | cytosol | 3.1.4.-, 5.1.3.14 | - | -
Phosphoenolpyruvate:UDP-N-acetyl-D-glucosamine | UDP-N-acetylglucosamine + Phosphoenolpyruvate <=> Phosphate + H+ + UDP-N-acetylglucosamine enolpyruvate | cytosol | 2.5.1.7 | - | -
UDP-N-acetylmuramate:NADP+ oxidoreductase | NADH + H+ + UDP-N-acetylglucosamine enolpyruvate => NAD + UDP-MurNAc | cytosol | 1.1.1.158 | - | -
UDP-N-acetylmuramate:NADP+ oxidoreductase | NADPH + H+ + UDP-N-acetylglucosamine enolpyruvate => NADP + UDP-MurNAc | cytosol | 1.1.1.158 | - | -
rxn07473 | NAD + UDPglucuronate <=> NADH + CO2 + UDP-L-Ara4O | cytosol | 1.1.1.- | - | -
rxn07475 | 10-Formyltetrahydrofolate + UDP-L-Ara4N => H+ + Tetrahydrofolate + UDP-L-Ara4FN | cytosol | 2.1.2.- | - | -
N-acetylmuramate 6-phosphate hydrolase | H2O + MurNAc 6-phosphate => D-Lactate + N-Acetyl-D-glucosamine 6-phosphate | cytosol | 4.2.1.126 | - | -
N-Acetyl-D-glucosamine-6-phosphate amidohydrolase | H2O + N-Acetyl-D-glucosamine 6-phosphate => Acetate + D-Glucosamine phosphate | cytosol | 3.5.1.25 | - | -